Path2Models BMID000000142596: Terpenoid backbone biosynthesis
Organism: Haemophilus influenzae (strain R2866)
15 reactions and 11 genes.
The model assigns no subsystems; reactions are grouped by the KEGG pathway of their KEGG reaction, so a group may be only a fragment of its pathway. Arrows are two-way because the pipeline did not curate directions.

reaction | equation | compartment | EC | gene rule | PMID
Acetyl-CoA:acetyl-CoA C-acetyltransferase | CoA + acetoacetyl-CoA(4-) <=> 2 acetyl-CoA(4-) | intracellular | 2.3.1.16, 2.3.1.9 | R2866_1623 | -
1-Deoxy-D-xylulose-5-phosphate pyruvate-lyase (carboxylating) | H(+) + pyruvate + D-glyceraldehyde 3-phosphate <=> CO(2) + 1-deoxy-D-xylulose 5-phosphate(2-) | intracellular | 2.2.1.7 | R2866_0949 | -
1-Deoxy-D-xylulose-5-phosphate isomeroreductase | H(+) + NADPH + 1-deoxy-D-xylulose 5-phosphate(2-) <=> 2-C-methyl-D-erythritol 4-phosphate(2-) + NADP(+) | intracellular | 1.1.1.267 | R2866_1586 | -
CTP: 2-C-Methyl-D-erythritol 4-phosphate cytidylyltransferase | H(+) + diphosphate(3-) + 4-CDP-2-C-methyl-D-erythritol(2-) <=> H(+) + 2-C-methyl-D-erythritol 4-phosphate(2-) + CTP(3-) | intracellular | 2.7.7.60 | R2866_1802 | -
dimethyallyl diphosphate:NADP+ oxidoreductase | Dimethylallyl diphosphate + H2O + NADP(+) <=> H(+) + NADPH + 1-hydroxy-2-methyl-2-(E)-butenyl 4-diphosphate | intracellular | 1.17.1.2 | R2866_1378 | -
(E)-4-hydroxy-3-methylbut-2-en-1-yl-diphosphate:oxidized ferredoxin oxidoreductase (hydrating) | H(+) + 2-C-methyl-D-erythritol 2,4-cyclic diphosphate(2-) + 2 reduced ferredoxin <=> 2 oxidized ferredoxin + H2O + 1-hydroxy-2-methyl-2-(E)-butenyl 4-diphosphate | intracellular | 1.17.7.1 | R2866_0207 | -
R08210 | Dimethylallyl diphosphate + H2O + NAD(+) <=> H(+) + NADH(2-) + 1-hydroxy-2-methyl-2-(E)-butenyl 4-diphosphate | intracellular | 1.17.1.2 | R2866_1378 | -
isopentenyl-diphosphate:NAD(P)+ oxidoreductase | H2O + NADP(+) + Isopentenyl diphosphate <=> H(+) + NADPH + 1-hydroxy-2-methyl-2-(E)-butenyl 4-diphosphate | intracellular | 1.17.1.2 | R2866_1378 | -
isopentenyl-diphosphate:NAD+ oxidoreductase | H2O + NAD(+) + Isopentenyl diphosphate <=> H(+) + NADH(2-) + 1-hydroxy-2-methyl-2-(E)-butenyl 4-diphosphate | intracellular | 1.17.1.2 | R2866_1378 | -
ATP:4-(Cytidine 5'-diphospho)-2-C-methyl-D-erythritol 2-phosphotransferase | H(+) + 4-CDP-2-C-methyl-D-erythritol 2-phosphate + ADP <=> 4-CDP-2-C-methyl-D-erythritol(2-) + ATP | intracellular | 2.7.1.148 | R2866_1138 | -
2-Phospho-4-(cytidine 5'-diphospho)-2-C-methyl-D-erythritol CMP-lyase (cyclizing) | 4-CDP-2-C-methyl-D-erythritol 2-phosphate <=> 2-C-methyl-D-erythritol 2,4-cyclic diphosphate(2-) + CMP | intracellular | 4.6.1.12 | R2866_1803 | -
GPPSYN-RXN | Dimethylallyl diphosphate + Isopentenyl diphosphate <=> Geranyl diphosphate + diphosphate(3-) | intracellular | 2.5.1.1, 2.5.1.10, 2.5.1.29 | R2866_0950 | -
Geranyl-diphosphate:isopentenyl-diphosphate geranyltrans-transferase | Geranyl diphosphate + Isopentenyl diphosphate <=> diphosphate(3-) + Farnesyl diphosphate | intracellular | 2.5.1.1, 2.5.1.10, 2.5.1.29 | R2866_0950 | -
(2E,6E)-farnesyl-diphosphate:isopentenyl-diphosphate cistransferase (adding 8 isopentenyl units) | Farnesyl diphosphate + 8 Isopentenyl diphosphate <=> 8 diphosphate(3-) + Undecaprenyl diphosphate | intracellular | 2.5.1.31 | R2866_1463 | -
(2E,6E)-farnesyl-diphosphate:isopentenyl-diphosphate farnesyltranstransferase (adding 5 isopentenyl units) | Farnesyl diphosphate + 5 Isopentenyl diphosphate <=> 5 diphosphate(3-) + all-trans-Octaprenyl diphosphate | intracellular | 2.5.1.90 | R2866_1501 | -

Genes: R2866_1623, R2866_0949, R2866_1586, R2866_1802, R2866_1138, R2866_1803, R2866_0207, R2866_1378, R2866_0950, R2866_1463, R2866_1501